# Novobiocin biosynthesis - Synechocystis sp. PCC 6803 PCC-P
KEGG pathway syq00401
Organism: Synechocystis sp. PCC 6803 PCC-P (Prokaryotes > Bacteria > Cyanobacteriota > Synechocystis)
The steps and any description are KEGG's general ones. This genome's genes are matched to them by orthology.
Class: Metabolism > Biosynthesis of other secondary metabolites

[Reactions]
* L-Tyrosine <=> 3-(4-Hydroxyphenyl)pyruvate. L-Tyrosine + 2-Oxoglutarate <=> 3-(4-Hydroxyphenyl)pyruvate + L-Glutamate (R00734, EC 2.6.1.1, 2.6.1.9). Catalysed by aspartate aminotransferase: aspC (SYNPCCP_2295); histidinol-phosphate aminotransferase: hisC (SYNPCCP_1284).
